One subsystem of manualGapfilling (sysbiolux/ISB705MetabolicNetworkModeling), a genome-scale metabolic model of Arabidopsis thaliana: 14 reactions and 28 genes.

reaction | equation | compartment | EC | gene rule | PMID
Carbonic acid hydro-lyase | CO2_m + H2O_m → H+_m + HCO3- | unknownCompartment5 | - | ACA5 or ACA7 or BCA3 or BCA6 or BCA4 or ACA2 or CA1 or ACA1 or ACA4 or ACA6 or ACA3 or CA2 | -
L-Glutamate:ammonia ligase (ADP-forming) | ATP_m + L-Glutamate_m + NH3_m ⇌ ADP_m + L-Glutamine_m + Orthophosphate_m | unknownCompartment5 | - | GLN1;5 or GLN1.3 or GS2 or GSR 1 | -
L-Phenylalanine ammonia-lyase | L-Phenylalanine → NH3_c + trans-Cinnamate | unknownCompartment3 | - | PAL1 or PAL4 or PAL2 or PAL3 | -
L-Glutamate:ammonia ligase (ADP-forming) | ATP_c + L-Glutamate_c + NH3_c ⇌ ADP_c + L-Glutamine_c + Orthophosphate_c | unknownCompartment3 | - | GLN1;5 or GLN1.3 or GS2 or GSR 1 | -
L-Glutamate:NADP+ oxidoreductase (transaminating) | 2-Oxoglutarate_c + H+_c + L-Glutamine_c + NADPH → 2 L-Glutamate_c + NADP+ | unknownCompartment3 | - | GLT1 | -
L-aspartate:L-glutamine amido-ligase (AMP-forming) | ATP_c + H2O_c + L-Aspartate_c + L-Glutamine_c → AMP_c + L-Asparagine + L-Glutamate_c + Pyrophosphate_c | unknownCompartment3 | - | ASN1 or ASN3 or ASN2 | -
glycine synthase | 5,10-Methylenetetrahydrofolate + CO2_c + H+_c + NADH + NH3_c ⇌ Glycine_c + NAD+ + Tetrahydrofolate | unknownCompartment3 | - | AT1G11860 | -
L-Glutamate:ferredoxin oxidoreductase (transaminating) | 2-Oxoglutarate_p + L-Glutamine_p + 2 Reduced ferredoxin → 2 L-Glutamate_p + 2 Oxidized ferredoxin | unknownCompartment6 | - | GLU2 or GLU1 | -
L-Glutamate:ammonia ligase (ADP-forming) | ATP_p + L-Glutamate_p + NH3_p ⇌ ADP_p + L-Glutamine_p + Orthophosphate_p | unknownCompartment6 | - | GLN1;5 or GLN1.3 or GS2 or GSR 1 | -
L-glutamate:NAD+ oxidoreductase (transaminating) | 2-Oxoglutarate_p + H+_p + L-Glutamine_p + NADH → 2 L-Glutamate_p + NAD+ | unknownCompartment6 | - | GLT1 | -
Carbonic acid hydro-lyase | CO2_c + H2O_c → H+_c + HCO3- | unknownCompartment3 | - | ACA5 or ACA7 or BCA3 or BCA6 or BCA4 or ACA2 or CA1 or ACA1 or ACA4 or ACA6 or ACA3 or CA2 | -
NADH:nitrate oxidoreductase | H+_c + NADH + Nitrate_c → H2O_c + NAD+ + Nitrite_c | unknownCompartment3 | - | - | -
Carbonic acid hydro-lyase | CO2_p + H2O_p → H+_p + HCO3- | unknownCompartment6 | - | ACA5 or ACA7 or BCA3 or BCA6 or BCA4 or ACA2 or CA1 or ACA1 or ACA4 or ACA6 or ACA3 or CA2 | -
Ammonia:ferredoxin oxidoreductase | 7 H+_p + Nitrite_p + 6 Reduced ferredoxin → 2 H2O_p + NH3_p + 6 Oxidized ferredoxin | unknownCompartment6 | - | NIR1 | -

Genes: GLU2, GLU1, GLT1, ACA5, ACA7, BCA3, BCA6, BCA4, ACA2, CA1, ACA1, ACA4, ACA6, ACA3, CA2, GLN1;5, GLN1.3, GS2, GSR 1, ASN1, ASN3, ASN2, PAL1, PAL4, PAL2, PAL3, NIR1, AT1G11860

Subsystem: Nitrogen metabolism